Metabolic pathways - Pseudomonas poae (part 7 of 9)
KEGG pathway ppz01100
Organism: Pseudomonas poae (Prokaryotes > Bacteria > other Gammaproteobacteria > Pseudomonas)
Derived from the reference map by orthology, which does not show that the pathway is active here.

## Further reactions
  3-Sulfinylpyruvate <=> 3-Sulfino-L-alanine. 3-Sulfino-L-alanine + 2-Oxoglutarate <=> 3-Sulfinylpyruvate + L-Glutamate (R02619, EC 2.6.1.1). Catalysed by aspartate aminotransferase: H045_13230.
  L-Cysteine + [Enzyme]-cysteine <=> [Enzyme]-S-sulfanylcysteine. [Enzyme]-cysteine + L-Cysteine <=> [Enzyme]-S-sulfanylcysteine + L-Alanine (R07460, EC 2.8.1.7). Catalysed by cysteine desulfurase: H045_05920, H045_16210.
  Mercaptopyruvate <=> L-Cysteine. L-Cysteine + 2-Oxoglutarate <=> Mercaptopyruvate + Glutamate (R00896, EC 2.6.1.1). Catalysed by aspartate aminotransferase: H045_13230.
  Phosphoenolpyruvate <=> Pyruvate. Nucleoside triphosphate + Pyruvate <=> NDP + Phosphoenolpyruvate (R02320, EC 2.7.1.40). Catalysed by pyruvate kinase: H045_15620.
  Oxaloacetate <=> L-Aspartate. L-Aspartate + H2O + Oxygen <=> Oxaloacetate + Ammonia + Hydrogen peroxide (R00357, EC 1.4.3.16). Catalysed by L-aspartate oxidase: H045_03935.
  Glyoxylate <=> Glycolate. Glycolate + NAD+ <=> Glyoxylate + NADH + H+ (R00717, EC 1.1.1.29). Catalysed by glycerate dehydrogenase: H045_01350.
  2-Oxoglutarate <=> Succinyl-CoA. 2-Oxoglutarate + CoA + NAD+ <=> Succinyl-CoA + CO2 + NADH + H+ (R08549, EC 1.2.1.105). Catalysed by 2-oxoglutarate dehydrogenase E1 component: sucA; dihydrolipoyl dehydrogenase: H045_05325, H045_11890; 2-oxoglutarate dehydrogenase E2 component (dihydrolipoamide succinyltransferase): H045_05320.
  D-Glutamate <=> D-Glutamine. D-Glutamine + H2O <=> D-Glutamate + Ammonia (R01579, EC 3.5.1.2, 3.5.1.38). Catalysed by glutaminase: H045_10675; glutamin-(asparagin-)ase: H045_12070.
  5'-Methylthioadenosine <=> 5'-S-Methyl-5'-thioinosine. 5'-Methylthioadenosine + H2O <=> 5'-S-Methyl-5'-thioinosine + Ammonia (R09660, EC 3.5.4.31). Catalysed by 5-methylthioadenosine/S-adenosylhomocysteine deaminase: H045_04605.
  Succinate semialdehyde <=> 2,4-Dihydroxyhept-2-enedioate. Succinate semialdehyde + Pyruvate <=> 2,4-Dihydroxyhept-2-enedioate (R01647, EC 4.1.2.52). Catalysed by 4-hydroxy-2-oxoheptanedioate aldolase: H045_07970.
  2-Methylpropanoyl-CoA <=> 2-Methylprop-2-enoyl-CoA. 2-Methylpropanoyl-CoA + Acceptor <=> 2-Methylprop-2-enoyl-CoA + Reduced acceptor (R02661, EC 1.3.8.1, 1.3.8.7). Catalysed by butyryl-CoA dehydrogenase: H045_08650; acyl-CoA dehydrogenase: H045_11545.
  2-Methylprop-2-enoyl-CoA <=> (S)-3-Hydroxyisobutyryl-CoA. 2-Methylprop-2-enoyl-CoA + H2O <=> (S)-3-Hydroxyisobutyryl-CoA (R04224, EC 4.2.1.17). Catalysed by enoyl-CoA hydratase: H045_08655; 3-hydroxyacyl-CoA dehydrogenase / enoyl-CoA hydratase / 3-hydroxybutyryl-CoA epimerase / enoyl-CoA isomerase: fadB.
  (S)-3-Hydroxyisobutyrate <=> (S)-Methylmalonate semialdehyde. (S)-3-Hydroxyisobutyrate + NAD+ <=> (S)-Methylmalonate semialdehyde + NADH + H+ (R05066, EC 1.1.1.31). Catalysed by 3-hydroxyisobutyrate dehydrogenase: H045_16610.
  (S)-Methylmalonate semialdehyde <=> Propanoyl-CoA. (S)-Methylmalonate semialdehyde + CoA + NAD+ <=> Propanoyl-CoA + CO2 + NADH + H+ (R00935, EC 1.2.1.27). Catalysed by malonate-semialdehyde dehydrogenase (acetylating) / methylmalonate-semialdehyde dehydrogenase: H045_11015, H045_16615, H045_24070.
  (S)-Methylmalonate semialdehyde <=> Methylmalonate. (S)-Methylmalonate semialdehyde + NAD+ + H2O <=> Methylmalonate + NADH + H+ (R03869, EC 1.2.1.3). Catalysed by aldehyde dehydrogenase (NAD+): H045_07915, H045_13860.
  (S)-Methylmalonate semialdehyde <=> L-3-Aminoisobutanoate. L-Alanine + (S)-Methylmalonate semialdehyde <=> Pyruvate + L-3-Aminoisobutanoate (R04187, EC 2.6.1.18). Catalysed by beta-alanine--pyruvate transaminase: H045_24065.
  (S)-Methylmalonate semialdehyde <=> L-3-Aminoisobutanoate. L-3-Aminoisobutanoate + 2-Oxoglutarate <=> (S)-Methylmalonate semialdehyde + L-Glutamate (R04188, EC 2.6.1.22). Catalysed by 4-aminobutyrate aminotransferase / (S)-3-amino-2-methylpropionate transaminase / 5-aminovalerate transaminase: H045_02535, H045_13800.
  2-Methylpropanoyl-CoA <=> [Dihydrolipoyllysine-residue (2-methylpropanoyl)transferase] S-(2-methylpropanoyl)dihydrolipoyllysine. 2-Methylpropanoyl-CoA + Enzyme N6-(dihydrolipoyl)lysine <=> CoA + [Dihydrolipoyllysine-residue (2-methylpropanoyl)transferase] S-(2-methylpropanoyl)dihydrolipoyllysine (R02662, EC 2.3.1.168). Catalysed by 2-oxoisovalerate dehydrogenase E2 component (dihydrolipoyl transacylase): H045_11885.
  D-Phenylalanine <=> Phenylpyruvate. D-Phenylalanine + H2O + Quinone <=> Phenylpyruvate + Ammonia + Hydroquinone (R01374, EC 1.4.5.1). Catalysed by D-amino-acid dehydrogenase: H045_19085, H045_20155.
  Phenylpyruvate <=> 2-Hydroxyphenylacetate. Phenylpyruvate + Oxygen <=> 2-Hydroxyphenylacetate + CO2 (R01372, EC 1.13.11.27). Catalysed by 4-hydroxyphenylpyruvate dioxygenase: H045_08520.
  2-Phenylacetamide <=> Phenylacetic acid. 2-Phenylacetamide + H2O <=> Phenylacetic acid + Ammonia (R02540, EC 3.5.1.4). Catalysed by amidase: H045_05765, H045_08890, H045_08955, H045_09505.
  Phenylacetic acid <=> Phenylacetaldehyde. Phenylacetaldehyde + NAD+ + H2O <=> Phenylacetic acid + NADH + H+ (R02536, EC 1.2.1.39). Catalysed by phenylacetaldehyde dehydrogenase: H045_07700, H045_07750, H045_08900, H045_08990.
  L-Phenylalanine <=> N-Acetyl-L-phenylalanine. Acetyl-CoA + L-Phenylalanine <=> CoA + N-Acetyl-L-phenylalanine (R00693, EC 2.3.1.53). Catalysed by L-phenylalanine/L-methionine N-acetyltransferase: H045_08550.
  L-Phenylalanine <=> L-Tyrosine. Tetrahydrobiopterin + L-Phenylalanine + Oxygen <=> Dihydrobiopterin + L-Tyrosine + H2O (R01795, EC 1.14.16.1). Catalysed by phenylalanine-4-hydroxylase: phhA (H045_13220).
  4-Hydroxyphenylacetaldehyde <=> 4-Hydroxyphenylacetate. 4-Hydroxyphenylacetaldehyde + NAD+ + H2O <=> 4-Hydroxyphenylacetate + NADH + H+ (R02695, EC 1.2.1.39). Catalysed by phenylacetaldehyde dehydrogenase: H045_07700, H045_07750, H045_08900, H045_08990.
  4-Hydroxyphenylacetate <=> 3,4-Dihydroxyphenylacetate. 4-Hydroxyphenylacetate + Oxygen + NADH + H+ <=> 3,4-Dihydroxyphenylacetate + NAD+ + H2O (R02698, EC 1.14.14.9). Catalysed by flavin reductase (NADH): H045_09015.
  Mandelonitrile <=> Prunasin. Prunasin + H2O <=> Mandelonitrile + D-Glucose (R02558, EC 3.2.1.21). Catalysed by beta-glucosidase: H045_03735, H045_05610.
  Prunasin <=> Amygdalin. Prunasin + D-Glucose <=> Amygdalin + H2O (R02985, EC 3.2.1.21). Catalysed by beta-glucosidase: H045_03735, H045_05610.
  Quercetin <=> Isoquercitrin. Isoquercitrin + H2O <=> Quercetin + beta-D-Glucose (R13065, EC 3.2.1.21). Catalysed by beta-glucosidase: H045_03735, H045_05610.
  Feruloyl-CoA <=> 4-Hydroxy-3-methoxyphenyl-beta-hydroxypropanoyl-CoA. Feruloyl-CoA + H2O <=> 4-Hydroxy-3-methoxyphenyl-beta-hydroxypropanoyl-CoA (R05772, EC 4.1.2.61). Catalysed by feruloyl-CoA hydratase/lyase: H045_05705.
  4-Hydroxy-3-methoxyphenyl-beta-hydroxypropanoyl-CoA <=> 4-Hydroxy-3-methoxy-benzaldehyde. 4-Hydroxy-3-methoxyphenyl-beta-hydroxypropanoyl-CoA <=> 4-Hydroxy-3-methoxy-benzaldehyde + Acetyl-CoA (R05773, EC 4.1.2.61). Catalysed by feruloyl-CoA hydratase/lyase: H045_05705.
  Ferulate <=> Feruloyl-CoA. Ferulate + CoA + ATP <=> Feruloyl-CoA + Products of ATP breakdown (R05744, EC 6.2.1.34). Catalysed by trans-feruloyl-CoA synthase: H045_05710.
  Itaconate <=> Itaconyl-CoA. ATP + Itaconate + CoA <=> ADP + Orthophosphate + Itaconyl-CoA (R02404, EC 6.2.1.5). Catalysed by succinyl-CoA synthetase alpha subunit: H045_05335; succinyl-CoA synthetase beta subunit: sucC.
  2-Deoxy-5-keto-D-gluconic acid 6-phosphate <=> 2-Deoxy-5-keto-D-gluconic acid. 2-Deoxy-5-keto-D-gluconic acid + ATP <=> 2-Deoxy-5-keto-D-gluconic acid 6-phosphate + ADP (R05661, EC 2.7.1.92). Catalysed by 5-dehydro-2-deoxygluconokinase: H045_10800.
  GTP <=> GMP. GTP + H2O <=> GMP + Diphosphate (R00426, EC 3.6.1.9). Catalysed by nucleoside triphosphate diphosphatase: mazG.
  GTP <=> Guanosine 3'-diphosphate 5'-triphosphate. ATP + GTP <=> AMP + Guanosine 3'-diphosphate 5'-triphosphate (R00429, EC 2.7.6.5). Catalysed by GTP pyrophosphokinase: H045_13440; GTP diphosphokinase / guanosine-3',5'-bis(diphosphate) 3'-diphosphatase: H045_20280.
  Guanosine 3'-diphosphate 5'-triphosphate <=> Guanosine 3',5'-bis(diphosphate). Guanosine 3'-diphosphate 5'-triphosphate + H2O <=> Guanosine 3',5'-bis(diphosphate) + Orthophosphate (R03409, EC 3.6.1.11, 3.6.1.40). Catalysed by exopolyphosphatase / guanosine-5'-triphosphate,3'-diphosphate pyrophosphatase: H045_19885.
  Guanosine 3',5'-bis(diphosphate) <=> GDP. Guanosine 3',5'-bis(diphosphate) + H2O <=> GDP + Diphosphate (R00336, EC 3.1.7.2). Catalysed by GTP diphosphokinase / guanosine-3',5'-bis(diphosphate) 3'-diphosphatase: H045_20280.
  GDP <=> GTP. GTP + Pyruvate <=> GDP + Phosphoenolpyruvate (R00430, EC 2.7.1.40). Catalysed by pyruvate kinase: H045_15620.
  GTP <=> 3',5'-Cyclic GMP. GTP <=> 3',5'-Cyclic GMP + Diphosphate (R00434, EC 4.6.1.1). Catalysed by adenylate cyclase, class 1: cyaA (H045_20005).
  Guanine <=> GMP. GMP + Diphosphate <=> Guanine + 5-Phospho-alpha-D-ribose 1-diphosphate (R01229, EC 2.4.2.22, 2.4.2.8). Catalysed by hypoxanthine phosphoribosyltransferase: H045_01270; xanthine phosphoribosyltransferase: H045_20125.
  Xanthine <=> Xanthosine 5'-phosphate. Xanthosine 5'-phosphate + Diphosphate <=> Xanthine + 5-Phospho-alpha-D-ribose 1-diphosphate (R02142, EC 2.4.2.22, 2.4.2.8). Catalysed by hypoxanthine phosphoribosyltransferase: H045_01270; xanthine phosphoribosyltransferase: H045_20125.
  Xanthosine 5'-phosphate <=> Xanthosine. Xanthosine 5'-phosphate + H2O <=> Xanthosine + Orthophosphate (R02719, EC 3.1.3.5). Catalysed by 5'-nucleotidase: H045_04940; 5'/3'-nucleotidase: surE, H045_06550.
  Xanthosine <=> Xanthine. Xanthosine + Orthophosphate <=> Xanthine + alpha-D-Ribose 1-phosphate (R02297, EC 2.4.2.1). Catalysed by purine/pyrimidine-nucleoside phosphorylase: H045_12915.
  dGTP <=> dGMP. dGTP + H2O <=> dGMP + Diphosphate (R01855, EC 3.6.1.-). Catalysed by XTP/dITP diphosphohydrolase: H045_19270.
  dGTP <=> Deoxyguanosine. dGTP + H2O <=> Deoxyguanosine + Triphosphate (R01856, EC 3.1.5.1). Catalysed by dGTPase: H045_05070.
  Deoxyguanosine <=> dGMP. dGMP + H2O <=> Deoxyguanosine + Orthophosphate (R01968, EC 3.1.3.5). Catalysed by 5'-nucleotidase: H045_04940; 5'/3'-nucleotidase: surE, H045_06550.
  Dihydrofolate <=> Folate. Dihydrofolate + NAD+ <=> Folate + NADH + H+ (R02235, EC 1.5.1.3). Catalysed by dihydrofolate reductase: H045_19415.
  Folate <=> Tetrahydrofolate. Tetrahydrofolate + 2 NAD+ <=> Folate + 2 NADH + 2 H+ (R00937, EC 1.5.1.3). Catalysed by dihydrofolate reductase: H045_19415.
  Tetrahydrofolate <=> 10-Formyltetrahydrofolate. 10-Formyltetrahydrofolate + H2O <=> Formate + Tetrahydrofolate (R00944, EC 3.5.1.10). Catalysed by formyltetrahydrofolate deformylase: purU (H045_15565), H045_18590.
  Folinic acid <=> 5,10-Methenyltetrahydrofolate. ATP + Folinic acid + H+ <=> ADP + Orthophosphate + 5,10-Methenyltetrahydrofolate (R02301, EC 6.3.3.2). Catalysed by 5-formyltetrahydrofolate cyclo-ligase: H045_19790.
  Tetrahydrofolate <=> 10-Formyltetrahydrofolate. L-Methionyl-tRNA + 10-Formyltetrahydrofolate <=> Tetrahydrofolate + N-Formylmethionyl-tRNA (R03940, EC 2.1.2.9). Catalysed by methionyl-tRNA formyltransferase: fmt (H045_21200).
  Tetrahydrofolate <=> 5,10-Methenyltetrahydrofolate. 5'-Phosphoribosylglycinamide + 5,10-Methenyltetrahydrofolate + H2O <=> 5'-Phosphoribosyl-N-formylglycinamide + Tetrahydrofolate (R04326, EC 2.1.2.2). Catalysed by phosphoribosylglycinamide formyltransferase 1: purN.
  Folate <=> Tetrahydrofolate. Tetrahydrofolate + 2 NADP+ <=> Folate + 2 NADPH + 2 H+ (R00940, EC 1.5.1.3). Catalysed by dihydrofolate reductase: H045_19415.
  Dihydrofolate <=> Folate. Dihydrofolate + NADP+ <=> Folate + NADPH + H+ (R02236, EC 1.5.1.3). Catalysed by dihydrofolate reductase: H045_19415.
  Thiosulfate <=> Sulfite. Thiosulfate + Cyanide ion <=> Sulfite + Thiocyanate (R01931, EC 2.8.1.1). Catalysed by thiosulfate/3-mercaptopyruvate sulfurtransferase: H045_19350, H045_23380; thiosulfate sulfurtransferase: glpE (H045_18290).
  P1,P4-Bis(5'-adenosyl)tetraphosphate <=> ADP. P1,P4-Bis(5'-adenosyl)tetraphosphate + H2O <=> 2 ADP (R00125, EC 3.6.1.41). Catalysed by bis(5'-nucleosyl)-tetraphosphatase (symmetrical): apaH (H045_18285).
  AMP <=> Adenine. AMP + H2O <=> Adenine + D-Ribose 5-phosphate (R00182, EC 3.2.2.4). Catalysed by AMP nucleosidase: H045_17370; pyrimidine/purine-5'-nucleotide nucleosidase: H045_04505.
  Adenosine <=> Adenine. Adenosine + Orthophosphate <=> Adenine + alpha-D-Ribose 1-phosphate (R01561, EC 2.4.2.1). Catalysed by purine-nucleoside/S-methyl-5'-thioadenosine phosphorylase / adenosine deaminase: H045_00730; purine/pyrimidine-nucleoside phosphorylase: H045_12915.
  AMP <=> Adenine. AMP + Diphosphate <=> Adenine + 5-Phospho-alpha-D-ribose 1-diphosphate (R00190, EC 2.4.2.7). Catalysed by adenine phosphoribosyltransferase: H045_13695.
  ATP <=> AMP. ATP + H2O <=> AMP + Diphosphate (R00087, EC 3.6.1.9). Catalysed by nucleoside triphosphate diphosphatase: mazG.
  ATP <=> 3',5'-Cyclic AMP. ATP <=> 3',5'-Cyclic AMP + Diphosphate (R00089, EC 4.6.1.1). Catalysed by adenylate cyclase, class 1: cyaA.
  3',5'-Cyclic AMP <=> AMP. 3',5'-Cyclic AMP + H2O <=> AMP (R00191, EC 3.1.4.53). Catalysed by 3',5'-cyclic-AMP phosphodiesterase: H045_10630, H045_23335.
  dATP <=> dADP. dATP + Pyruvate <=> dADP + Phosphoenolpyruvate (R01138, EC 2.7.1.40). Catalysed by pyruvate kinase: H045_15620.
  dADP <=> dAMP. ATP + dAMP <=> ADP + dADP (R01547, EC 2.7.4.3). Catalysed by adenylate kinase: adk.
  dAMP <=> Deoxyadenosine. dAMP + H2O <=> Deoxyadenosine + Orthophosphate (R02088, EC 3.1.3.5). Catalysed by 5'-nucleotidase: H045_04940; 5'/3'-nucleotidase: surE, H045_06550.
  Dimethyl sulfone <=> Methanesulfonic acid. Dimethyl sulfone + 2 Reduced FMN + 2 Oxygen <=> Methanesulfonic acid + Formaldehyde + 2 FMN + 2 H2O (R10203, EC 1.14.14.35). Catalysed by dimethylsulfone monooxygenase: H045_10070.
  Methanesulfonic acid <=> Sulfite. Methanesulfonic acid + Reduced FMN + Oxygen <=> FMN + Sulfite + H2O + Formaldehyde (R10206, EC 1.14.14.34, 1.14.14.5). Catalysed by FMN reductase: H045_19675; alkanesulfonate monooxygenase: H045_19665.
  L-Methionine <=> L-Methionine S-oxide. L-Methionine + Thioredoxin disulfide + H2O <=> L-Methionine S-oxide + Thioredoxin (R02025, EC 1.8.4.14). Catalysed by L-methionine (R)-S-oxide reductase: H045_05050.
  Cob(I)yrinate a,c diamide <=> Adenosyl cobyrinate a,c diamide. Cob(I)yrinate a,c diamide + ATP <=> Adenosyl cobyrinate a,c diamide + Triphosphate (R05220, EC 2.5.1.17). Catalysed by cob(I)alamin adenosyltransferase: H045_15525; cob(I)alamin adenosyltransferase: H045_13375.
  1-(5'-Phosphoribosyl)-5-amino-4-imidazolecarboxamide <=> 5-Amino-4-imidazolecarboxyamide. 1-(5'-Phosphoribosyl)-5-amino-4-imidazolecarboxamide + Diphosphate <=> 5-Amino-4-imidazolecarboxyamide + 5-Phospho-alpha-D-ribose 1-diphosphate (R04378, EC 2.4.2.7). Catalysed by adenine phosphoribosyltransferase: H045_13695.
  Hypoxanthine <=> Adenine. Adenine + H2O <=> Hypoxanthine + Ammonia (R01244, EC 3.5.4.2). Catalysed by adenine deaminase: H045_24025.
  IMP <=> Hypoxanthine. IMP + Diphosphate <=> Hypoxanthine + 5-Phospho-alpha-D-ribose 1-diphosphate (R01132, EC 2.4.2.8). Catalysed by hypoxanthine phosphoribosyltransferase: H045_01270.
  Dimethylallyl diphosphate <=> tRNA containing 6-isopentenyladenosine. Dimethylallyl diphosphate + tRNA adenine <=> Diphosphate + tRNA containing 6-isopentenyladenosine (R01122, EC 2.5.1.75). Catalysed by tRNA dimethylallyltransferase: miaA (H045_23440).
  3-Methyl-2-oxobutanoic acid <=> L-Valine. L-Valine + Pyruvate <=> 3-Methyl-2-oxobutanoic acid + L-Alanine (R01215, EC 2.6.1.66). Catalysed by alanine-synthesizing transaminase: H045_05025.
  3-Methyl-2-oxobutanoic acid <=> L-Valine. L-Valine + H2O + NAD+ <=> 3-Methyl-2-oxobutanoic acid + Ammonia + NADH + H+ (R01434, EC 1.4.1.9). Catalysed by leucine dehydrogenase: H045_01865.
  3-Methyl-2-oxobutanoic acid <=> [Dihydrolipoyllysine-residue (2-methylpropanoyl)transferase] S-(2-methylpropanoyl)dihydrolipoyllysine. 3-Methyl-2-oxobutanoic acid + Enzyme N6-(lipoyl)lysine <=> [Dihydrolipoyllysine-residue (2-methylpropanoyl)transferase] S-(2-methylpropanoyl)dihydrolipoyllysine + CO2 (R01701, EC 1.2.4.4). Catalysed by 2-oxoisovalerate dehydrogenase E1 component subunit alpha: H045_11875; 2-oxoisovalerate dehydrogenase E1 component subunit beta: H045_11880.
  2-Oxobutanoate <=> 2-(alpha-Hydroxypropyl)thiamine diphosphate. 2-Oxobutanoate + Thiamin diphosphate <=> 2-(alpha-Hydroxypropyl)thiamine diphosphate + CO2 (R10996, EC 1.2.4.4). Catalysed by 2-oxoisovalerate dehydrogenase E1 component subunit alpha: H045_11875; 2-oxoisovalerate dehydrogenase E1 component subunit beta: H045_11880.
  2-(alpha-Hydroxypropyl)thiamine diphosphate <=> Enzyme N6-(S-propyldihydrolipoyl)lysine. 2-(alpha-Hydroxypropyl)thiamine diphosphate + Enzyme N6-(lipoyl)lysine <=> Enzyme N6-(S-propyldihydrolipoyl)lysine + Thiamin diphosphate (R10997, EC 1.2.4.4). Catalysed by 2-oxoisovalerate dehydrogenase E1 component subunit alpha: H045_11875; 2-oxoisovalerate dehydrogenase E1 component subunit beta: H045_11880.
  (S)-3-Methyl-2-oxopentanoic acid <=> L-Isoleucine. L-Isoleucine + NAD+ + H2O <=> (S)-3-Methyl-2-oxopentanoic acid + Ammonia + NADH + H+ (R02196, EC 1.4.1.9). Catalysed by leucine dehydrogenase: H045_01865.
  (S)-3-Methyl-2-oxopentanoic acid <=> [Dihydrolipoyllysine-residue (2-methylpropanoyl)transferase] S-(2-methylbutanoyl)dihydrolipoyllysine. (S)-3-Methyl-2-oxopentanoic acid + Enzyme N6-(lipoyl)lysine <=> [Dihydrolipoyllysine-residue (2-methylpropanoyl)transferase] S-(2-methylbutanoyl)dihydrolipoyllysine + CO2 (R04225, EC 1.2.4.4). Catalysed by 2-oxoisovalerate dehydrogenase E1 component subunit alpha: H045_11875; 2-oxoisovalerate dehydrogenase E1 component subunit beta: H045_11880.
  (S)-2-Methylbutanoyl-CoA <=> [Dihydrolipoyllysine-residue (2-methylpropanoyl)transferase] S-(2-methylbutanoyl)dihydrolipoyllysine. (S)-2-Methylbutanoyl-CoA + Enzyme N6-(dihydrolipoyl)lysine <=> CoA + [Dihydrolipoyllysine-residue (2-methylpropanoyl)transferase] S-(2-methylbutanoyl)dihydrolipoyllysine (R03174, EC 2.3.1.168). Catalysed by 2-oxoisovalerate dehydrogenase E2 component (dihydrolipoyl transacylase): H045_11885.
  alpha-D-Glucose <=> D-Fructose (R00878, EC 5.3.1.5). Catalysed by xylose isomerase: H045_10980.
  D-Fructose <=> D-Fructose 6-phosphate. ATP + D-Fructose <=> ADP + D-Fructose 6-phosphate (R00760, EC 2.7.1.4). Catalysed by fructokinase: H045_10040.
  D-Fructose 1-phosphate <=> Glycerone phosphate. D-Fructose 1-phosphate <=> Glycerone phosphate + D-Glyceraldehyde (R02568, EC 4.1.2.13). Catalysed by fructose-bisphosphate aldolase, class II: H045_18830.
  D-Fructose 1-phosphate <=> D-Fructose 1,6-bisphosphate. ATP + D-Fructose 1-phosphate <=> ADP + D-Fructose 1,6-bisphosphate (R13203, EC 2.7.1.56). Catalysed by 1-phosphofructokinase: H045_00840.
  D-Fructose <=> D-Fructose 1-phosphate. Protein N(pi)-phospho-L-histidine + D-Fructose <=> Protein histidine + D-Fructose 1-phosphate (R03232, EC 2.7.1.202). Catalysed by fructose PTS system EIIBC or EIIC component: H045_00845.
  alpha-D-Glucose <=> beta-D-Glucose (R01602, EC 5.1.3.3). Catalysed by aldose 1-epimerase: H045_10360, H045_11840.
  beta-D-Glucose <=> beta-D-Glucose 6-phosphate. ATP + beta-D-Glucose <=> ADP + beta-D-Glucose 6-phosphate (R01600, EC 2.7.1.2). Catalysed by glucokinase: glk.
  CTP <=> CMP. CTP + H2O <=> CMP + Diphosphate (R00515, EC 3.6.1.9, 3.6.1.-). Catalysed by nucleoside triphosphate diphosphatase: mazG; nucleoside triphosphate pyrophosphatase: H045_01100.
  CMP <=> Cytosine. CMP + H2O <=> Cytosine + D-Ribose 5-phosphate (R00510, EC 3.2.2.10). Catalysed by pyrimidine/purine-5'-nucleotide nucleosidase: H045_04505.
  CMP <=> Cytidine. CMP + H2O <=> Cytidine + Orthophosphate (R00511, EC 3.1.3.5). Catalysed by 5'-nucleotidase: H045_04940; 5'/3'-nucleotidase: surE, H045_06550.
  Uracil <=> Cytosine. Cytosine + H2O <=> Uracil + Ammonia (R00974, EC 3.5.4.1). Catalysed by cytosine/creatinine deaminase: H045_06105.
  Cytidine <=> Cytosine. Cytidine + Orthophosphate <=> Cytosine + alpha-D-Ribose 1-phosphate (R02296, EC 2.4.2.2). Catalysed by purine/pyrimidine-nucleoside phosphorylase: H045_12915.
  CDP <=> CMP. ATP + CMP <=> ADP + CDP (R00512, EC 2.7.4.25). Catalysed by CMP/dCMP kinase: cmk (H045_04645).
  dCTP <=> dUTP. dCTP + H2O <=> dUTP + Ammonia (R02325, EC 3.5.4.13). Catalysed by dCTP deaminase: H045_03325.
  dUDP <=> dUMP. ATP + dUMP <=> ADP + dUDP (R02098, EC 2.7.4.9). Catalysed by dTMP kinase: tmk.
  L-Serine <=> Dehydroalanine. L-Serine <=> Dehydroalanine + H2O (R00590, EC 4.3.1.17). Catalysed by L-serine dehydratase: H045_02130, H045_18715.
  L-Serine <=> L-Cysteine. L-Serine + Hydrogen sulfide <=> L-Cysteine + H2O (R00891, EC 4.2.1.22). Catalysed by cystathionine beta-synthase: H045_09415.
  L-Serine <=> 5,10-Methylenetetrahydromethanopterin. L-Serine + 5,6,7,8-Tetrahydromethanopterin <=> 5,10-Methylenetetrahydromethanopterin + Glycine + H2O (R09099, EC 2.1.2.1). Catalysed by glycine hydroxymethyltransferase: glyA, H045_18615.
  D-Glycerate <=> 2-Hydroxy-3-oxopropanoate. D-Glycerate + NAD+ <=> 2-Hydroxy-3-oxopropanoate + NADH + H+ (R01745, EC 1.1.1.60). Catalysed by 2-hydroxy-3-oxopropionate reductase: H045_05225.
  D-Glycerate <=> 2-Hydroxy-3-oxopropanoate. D-Glycerate + NADP+ <=> 2-Hydroxy-3-oxopropanoate + NADPH + H+ (R01747, EC 1.1.1.60). Catalysed by 2-hydroxy-3-oxopropionate reductase: H045_05225.
  N-Acetyl-D-glucosamine <=> N-Acetyl-alpha-D-glucosamine 1-phosphate. N-Acetyl-D-glucosamine + ATP <=> N-Acetyl-alpha-D-glucosamine 1-phosphate + ADP (R08968, EC 2.7.1.162, 2.7.1.-). Catalysed by N-acetylmuramate 1-kinase: H045_18255.
  Chitobiose <=> N-Acetyl-D-glucosamine. Chitobiose + H2O <=> 2 N-Acetyl-D-glucosamine (R00022, EC 3.2.1.52). Catalysed by beta-N-acetylhexosaminidase: H045_04325.
  Uroporphyrinogen I <=> Coproporphyrinogen I. Uroporphyrinogen I <=> Coproporphyrinogen I + 4 CO2 (R04972, EC 4.1.1.37). Catalysed by uroporphyrinogen decarboxylase: hemE.
  Protoporphyrin <=> Magnesium protoporphyrin. ATP + Protoporphyrin + Magnesium cation + H2O <=> ADP + Orthophosphate + Magnesium protoporphyrin + 2 H+ (R03877, EC 6.6.1.1). Catalysed by magnesium chelatase subunit I: H045_07025.
  Heme <=> Heme O. Heme + H2O + trans,trans-Farnesyl diphosphate <=> Heme O + Diphosphate (R07411, EC 2.5.1.141). Catalysed by heme o synthase: H045_16365.
  Hydroxyproline <=> L-1-Pyrroline-3-hydroxy-5-carboxylate. Hydroxyproline + NAD+ <=> L-1-Pyrroline-3-hydroxy-5-carboxylate + NADH + H+ (R03291, EC 1.5.1.2). Catalysed by pyrroline-5-carboxylate reductase: H045_19245.
  Hydroxyproline <=> L-1-Pyrroline-3-hydroxy-5-carboxylate. Hydroxyproline + NADP+ <=> L-1-Pyrroline-3-hydroxy-5-carboxylate + NADPH + H+ (R03293, EC 1.5.1.2). Catalysed by pyrroline-5-carboxylate reductase: H045_19245.
  alpha-D-Ribose 1-phosphate <=> D-Ribose 5-phosphate (R01057, EC 5.4.2.2). Catalysed by phosphoglucomutase: H045_08000; phosphomannomutase / phosphoglucomutase: H045_20235.
  UMP <=> UTP. UTP + H2O <=> UMP + Diphosphate (R00662, EC 3.6.1.9, 3.6.1.-). Catalysed by nucleoside triphosphate diphosphatase: mazG; nucleoside triphosphate pyrophosphatase: H045_01100; UTP pyrophosphatase: H045_18800.
  UMP <=> Uridine. UMP + H2O <=> Uridine + Orthophosphate (R00963, EC 3.1.3.5). Catalysed by 5'-nucleotidase: H045_04940; 5'/3'-nucleotidase: surE, H045_06550.
  UMP <=> Uracil. UMP + Diphosphate <=> Uracil + 5-Phospho-alpha-D-ribose 1-diphosphate (R00966, EC 2.4.2.9). Catalysed by uracil phosphoribosyltransferase: upp (H045_01265); pyrimidine operon attenuation protein / uracil phosphoribosyltransferase: H045_19210.
  UMP <=> Uracil. UMP + H2O <=> Uracil + D-Ribose 5-phosphate (R12955, EC 3.2.2.10). Catalysed by pyrimidine/purine-5'-nucleotide nucleosidase: H045_04505.
  Riboflavin <=> FMN. FMN + H2O <=> Riboflavin + Orthophosphate (R00548, EC 3.1.3.102). Catalysed by FMN hydrolase / 5-amino-6-(5-phospho-D-ribitylamino)uracil phosphatase: H045_20050.
  Thiamin diphosphate <=> Thiamin monophosphate. Thiamin diphosphate + H2O <=> Thiamin monophosphate + Orthophosphate (R00615, EC 3.6.1.-). Catalysed by ribosome biogenesis GTPase / thiamine phosphate phosphatase: H045_23400.
  Thiamin diphosphate <=> Thiamin triphosphate. Thiamin diphosphate + ADP <=> Thiamin triphosphate + AMP (R11319, EC 2.7.4.3). Catalysed by adenylate kinase: adk.
  Inositol 1-phosphate <=> myo-Inositol. Inositol 1-phosphate + H2O <=> myo-Inositol + Orthophosphate (R01185, EC 3.1.3.25). Catalysed by myo-inositol-1(or 4)-monophosphatase: H045_16230.
  myo-Inositol <=> 2,4,6/3,5-Pentahydroxycyclohexanone. myo-Inositol + NAD+ <=> 2,4,6/3,5-Pentahydroxycyclohexanone + NADH + H+ (R01183, EC 1.1.1.18). Catalysed by myo-inositol 2-dehydrogenase / D-chiro-inositol 1-dehydrogenase: H045_10775.
  2,4,6/3,5-Pentahydroxycyclohexanone <=> 3D-3,5/4-Trihydroxycyclohexane-1,2-dione. 2,4,6/3,5-Pentahydroxycyclohexanone <=> 3D-3,5/4-Trihydroxycyclohexane-1,2-dione + H2O (R02782, EC 4.2.1.44). Catalysed by inosose dehydratase: H045_10795.
  3D-3,5/4-Trihydroxycyclohexane-1,2-dione <=> 5-Deoxy-D-glucuronate. 3D-3,5/4-Trihydroxycyclohexane-1,2-dione + H2O <=> 5-Deoxy-D-glucuronate (R08603, EC 3.7.1.22). Catalysed by 3D-(3,5/4)-trihydroxycyclohexane-1,2-dione acylhydrolase (decyclizing): H045_10780.
  5-Deoxy-D-glucuronate <=> 2-Deoxy-5-keto-D-gluconic acid (R08503, EC 5.3.1.30). Catalysed by 5-deoxy-glucuronate isomerase: H045_10790.
  Menaquinone <=> Menaquinol. Menaquinone + H+ + NADH <=> Menaquinol + NAD+ (R02964, EC 1.6.5.2). Catalysed by NAD(P)H dehydrogenase (quinone): H045_11120.
  4-Hydroxybenzoate <=> 4-Hydroxybenzaldehyde. 4-Hydroxybenzaldehyde + NAD+ + H2O <=> 4-Hydroxybenzoate + NADH + H+ (R01293, EC 1.2.1.28). Catalysed by benzaldehyde dehydrogenase (NAD): H045_05685.
  4-Hydroxybenzoate <=> 3,4-Dihydroxybenzoate. 4-Hydroxybenzoate + Oxygen + NADPH + H+ <=> 3,4-Dihydroxybenzoate + NADP+ + H2O (R01298, EC 1.14.13.2). Catalysed by p-hydroxybenzoate 3-monooxygenase: H045_04100.
  2-Polyprenyl-6-methoxyphenol <=> 2-Polyprenyl-6-methoxy-1,4-benzoquinone. 2-Polyprenyl-6-methoxyphenol + Oxygen <=> 2-Polyprenyl-6-methoxy-1,4-benzoquinone + H2O (R08773, EC 1.14.13.-). Catalysed by 2-octaprenyl-6-methoxyphenol hydroxylase: H045_19765.
  2-Polyprenyl-6-methoxy-1,4-benzoquinone <=> 2-Polyprenyl-3-methyl-6-methoxy-1,4-benzoquinone. 2-Polyprenyl-6-methoxy-1,4-benzoquinone + S-Adenosyl-L-methionine <=> 2-Polyprenyl-3-methyl-6-methoxy-1,4-benzoquinone + S-Adenosyl-L-homocysteine (R08774). Catalysed by demethylmenaquinone methyltransferase / 2-methoxy-6-polyprenyl-1,4-benzoquinol methylase: ubiE.
  2-Polyprenyl-3-methyl-6-methoxy-1,4-benzoquinone <=> 2-Polyprenyl-3-methyl-5-hydroxy-6-methoxy-1,4-benzoquinone. 2-Polyprenyl-3-methyl-6-methoxy-1,4-benzoquinone + Reduced acceptor + Oxygen <=> 2-Polyprenyl-3-methyl-5-hydroxy-6-methoxy-1,4-benzoquinone + Acceptor + H2O (R08775, EC 1.14.13.-). Catalysed by 3-demethoxyubiquinol 3-hydroxylase: H045_18145.
  Links Ubiquinol and Ubiquinone. 2 Ubiquinol + Oxygen + 4 H+ <=> 2 Ubiquinone + 2 H2O + 4 H+ (R11325, EC 7.1.1.7). Catalysed by cytochrome bd ubiquinol oxidase subunit I: H045_17185; cytochrome bd ubiquinol oxidase subunit II: H045_17180.
  Links Ubiquinol and Ubiquinone. 2 Ubiquinol + Oxygen + 8 H+ <=> 2 Ubiquinone + 2 H2O + 8 H+ (R11335, EC 7.1.1.3). Catalysed by cytochrome o ubiquinol oxidase subunit II: H045_09075, H045_16385; cytochrome o ubiquinol oxidase subunit I: H045_09080, H045_16380.
  Carboxynorspermidine <=> Norspermidine. Carboxynorspermidine <=> Norspermidine + CO2 (R09082, EC 4.1.1.96). Catalysed by carboxynorspermidine decarboxylase: H045_10660.
  meso-2,6-Diaminoheptanedioate <=> UDP-N-acetylmuramoyl-L-alanyl-gamma-D-glutamyl-meso-2,6-diaminopimelate. ATP + UDP-N-acetylmuramoyl-L-alanyl-D-glutamate + meso-2,6-Diaminoheptanedioate <=> ADP + Orthophosphate + UDP-N-acetylmuramoyl-L-alanyl-gamma-D-glutamyl-meso-2,6-diaminopimelate (R02788, EC 6.3.2.13). Catalysed by UDP-N-acetylmuramoyl-L-alanyl-D-glutamate--2,6-diaminopimelate ligase: murE (H045_01440).
